L_acidophilus_NCFM (cumbof/muODE): UTP and CTP de novo biosynthesis
Organism: an organism or community that the file does not name
5 reactions and 3 genes.

- H+ + ATP + UMP ⇌ ADP + UDP in the cytosol. ATP:UMP phosphotransferase (EC 2.7.4.22, 2.7.4.14), encoded by NC_006814_3_1198 or NC_006814_3_920.
- H+ + ATP + CMP → ADP + CDP in the cytosol. ATP:CMP phosphotransferase (EC 2.7.4.22, 2.7.4.14), encoded by NC_006814_3_1198 or NC_006814_3_920.
- ATP + NH3 + UTP → Phosphate + 2 H+ + ADP + CTP in the cytosol. UTP:ammonia ligase(ADP-forming) (EC 6.3.4.2), encoded by NC_006814_3_219.
- H2O + ATP + L-Glutamine + UTP → Phosphate + 2 H+ + ADP + L-Glutamate + CTP in the cytosol. UTP:L-glutamine amido-ligase (ADP-forming) (EC 6.3.4.2), encoded by NC_006814_3_219.
- H+ + ATP + dCMP ⇌ ADP + dCDP in the cytosol. ATP:dCMP phosphotransferase (EC 2.7.4.22, 2.7.4.14), encoded by NC_006814_3_1198 or NC_006814_3_920.

Genes: NC_006814_3_1198, NC_006814_3_920, NC_006814_3_219